A KEGG organism pathway
Organism: Colossoma macropomum (tambaqui) (Eukaryotes > Animals > Fishes > Characiformes) (part 1 of 2)
Genes are placed on KEGG's reference pathway by orthology. The organism may not use every step.

Reaction sequence 1
(1) Acetyl-[acyl-carrier protein] + Malonyl-[acyl-carrier protein] => Acetoacetyl-[acp]. Acetyl-[acyl-carrier protein] + Malonyl-[acyl-carrier protein] <=> Acetoacetyl-[acp] + CO2 + Acyl-carrier protein (R04355, EC 2.3.1.179, 2.3.1.85). Catalysed by fatty acid synthase, animal type: fasn (118809324); 3-oxoacyl-[acyl-carrier-protein] synthase II: oxsm (118806153).
(2) Acetoacetyl-[acp] => (3R)-3-Hydroxybutanoyl-[acyl-carrier protein]. (3R)-3-Hydroxybutanoyl-[acyl-carrier protein] + NADP+ <=> Acetoacetyl-[acp] + NADPH + H+ (R04533, EC 2.3.1.85, 1.1.1.-). Catalysed by fatty acid synthase, animal type: fasn; carbonyl reductase 4 / 3-oxoacyl-[acyl-carrier protein] reductase beta subunit: cbr4 (118815366).
(3) (3R)-3-Hydroxybutanoyl-[acyl-carrier protein] => But-2-enoyl-[acyl-carrier protein]. (3R)-3-Hydroxybutanoyl-[acyl-carrier protein] <=> But-2-enoyl-[acyl-carrier protein] + H2O (R04428, EC 2.3.1.85, 4.2.1.-). Catalysed by fatty acid synthase, animal type: fasn; 3-hydroxyacyl-thioester dehydratase, animal type: 118799810.
(4) But-2-enoyl-[acyl-carrier protein] => Butyryl-[acp]. Butyryl-[acp] + NADP+ <=> But-2-enoyl-[acyl-carrier protein] + NADPH + H+ (R04430, EC 2.3.1.85, 1.3.1.-). Catalysed by fatty acid synthase, animal type: fasn; mitochondrial enoyl-[acyl-carrier protein] reductase / trans-2-enoyl-CoA reductase: 118816221, mecr (118818985).
(5) Butyryl-[acp] + Malonyl-[acyl-carrier protein] => 3-Oxohexanoyl-[acp]. Butyryl-[acp] + Malonyl-[acyl-carrier protein] <=> 3-Oxohexanoyl-[acp] + CO2 + Acyl-carrier protein (R04952, EC 2.3.1.179, 2.3.1.85). Catalysed by fatty acid synthase, animal type: fasn; 3-oxoacyl-[acyl-carrier-protein] synthase II: oxsm.
(6) 3-Oxohexanoyl-[acp] => (3R)-3-Hydroxyhexanoyl-[acyl-carrier protein]. (3R)-3-Hydroxyhexanoyl-[acyl-carrier protein] + NADP+ <=> 3-Oxohexanoyl-[acp] + NADPH + H+ (R04953, EC 2.3.1.85, 1.1.1.-). Catalysed by fatty acid synthase, animal type: fasn; carbonyl reductase 4 / 3-oxoacyl-[acyl-carrier protein] reductase beta subunit: cbr4.
(7) (3R)-3-Hydroxyhexanoyl-[acyl-carrier protein] => trans-Hex-2-enoyl-[acp]. (3R)-3-Hydroxyhexanoyl-[acyl-carrier protein] <=> trans-Hex-2-enoyl-[acp] + H2O (R04954, EC 2.3.1.85, 4.2.1.-). Catalysed by fatty acid synthase, animal type: fasn; 3-hydroxyacyl-thioester dehydratase, animal type: 118799810.
(8) trans-Hex-2-enoyl-[acp] => Hexanoyl-[acp]. Hexanoyl-[acp] + NADP+ <=> trans-Hex-2-enoyl-[acp] + NADPH + H+ (R04956, EC 2.3.1.85, 1.3.1.-). Catalysed by fatty acid synthase, animal type: fasn; mitochondrial enoyl-[acyl-carrier protein] reductase / trans-2-enoyl-CoA reductase: 118816221, mecr.
(9) Hexanoyl-[acp] + Malonyl-[acyl-carrier protein] => 3-Oxooctanoyl-[acp]. Hexanoyl-[acp] + Malonyl-[acyl-carrier protein] <=> 3-Oxooctanoyl-[acp] + CO2 + Acyl-carrier protein (R04957, EC 2.3.1.179, 2.3.1.85). Catalysed by fatty acid synthase, animal type: fasn; 3-oxoacyl-[acyl-carrier-protein] synthase II: oxsm.
(10) 3-Oxooctanoyl-[acp] => (3R)-3-Hydroxyoctanoyl-[acyl-carrier protein]. (3R)-3-Hydroxyoctanoyl-[acyl-carrier protein] + NADP+ <=> 3-Oxooctanoyl-[acp] + NADPH + H+ (R04536, EC 2.3.1.85, 1.1.1.-). Catalysed by fatty acid synthase, animal type: fasn; carbonyl reductase 4 / 3-oxoacyl-[acyl-carrier protein] reductase beta subunit: cbr4.
(11) (3R)-3-Hydroxyoctanoyl-[acyl-carrier protein] => trans-Oct-2-enoyl-[acp]. (3R)-3-Hydroxyoctanoyl-[acyl-carrier protein] <=> trans-Oct-2-enoyl-[acp] + H2O (R04537, EC 2.3.1.85, 4.2.1.-). Catalysed by fatty acid synthase, animal type: fasn; 3-hydroxyacyl-thioester dehydratase, animal type: 118799810.
(12) trans-Oct-2-enoyl-[acp] => Octanoyl-[acp]. Octanoyl-[acp] + NADP+ <=> trans-Oct-2-enoyl-[acp] + NADPH + H+ (R04959, EC 2.3.1.85, 1.3.1.-). Catalysed by fatty acid synthase, animal type: fasn; mitochondrial enoyl-[acyl-carrier protein] reductase / trans-2-enoyl-CoA reductase: 118816221, mecr.
(13) Octanoyl-[acp] + Malonyl-[acyl-carrier protein] => 3-Oxodecanoyl-[acp]. Octanoyl-[acp] + Malonyl-[acyl-carrier protein] <=> 3-Oxodecanoyl-[acp] + CO2 + Acyl-carrier protein (R04960, EC 2.3.1.179, 2.3.1.85). Catalysed by fatty acid synthase, animal type: fasn; 3-oxoacyl-[acyl-carrier-protein] synthase II: oxsm.
(14) 3-Oxodecanoyl-[acp] => (3R)-3-Hydroxydecanoyl-[acyl-carrier protein]. (3R)-3-Hydroxydecanoyl-[acyl-carrier protein] + NADP+ <=> 3-Oxodecanoyl-[acp] + NADPH (R04534, EC 2.3.1.85, 1.1.1.-). Catalysed by fatty acid synthase, animal type: fasn; carbonyl reductase 4 / 3-oxoacyl-[acyl-carrier protein] reductase beta subunit: cbr4.
(15) (3R)-3-Hydroxydecanoyl-[acyl-carrier protein] => trans-Dec-2-enoyl-[acp]. (3R)-3-Hydroxydecanoyl-[acyl-carrier protein] <=> trans-Dec-2-enoyl-[acp] + H2O (R04535, EC 2.3.1.85, 4.2.1.-). Catalysed by fatty acid synthase, animal type: fasn; 3-hydroxyacyl-thioester dehydratase, animal type: 118799810.
(16) trans-Dec-2-enoyl-[acp] => Decanoyl-[acp]. Decanoyl-[acp] + NADP+ <=> trans-Dec-2-enoyl-[acp] + NADPH + H+ (R04962, EC 2.3.1.85, 1.3.1.-). Catalysed by fatty acid synthase, animal type: fasn; mitochondrial enoyl-[acyl-carrier protein] reductase / trans-2-enoyl-CoA reductase: 118816221, mecr.
(17) Decanoyl-[acp] + Malonyl-[acyl-carrier protein] => 3-Oxododecanoyl-[acp]. Decanoyl-[acp] + Malonyl-[acyl-carrier protein] <=> 3-Oxododecanoyl-[acp] + CO2 + Acyl-carrier protein (R04963, EC 2.3.1.179, 2.3.1.85). Catalysed by fatty acid synthase, animal type: fasn; 3-oxoacyl-[acyl-carrier-protein] synthase II: oxsm.
(18) 3-Oxododecanoyl-[acp] => (3R)-3-Hydroxydodecanoyl-[acyl-carrier protein]. (3R)-3-Hydroxydodecanoyl-[acyl-carrier protein] + NADP+ <=> 3-Oxododecanoyl-[acp] + NADPH + H+ (R04964, EC 2.3.1.85, 1.1.1.-). Catalysed by fatty acid synthase, animal type: fasn; carbonyl reductase 4 / 3-oxoacyl-[acyl-carrier protein] reductase beta subunit: cbr4.
(19) (3R)-3-Hydroxydodecanoyl-[acyl-carrier protein] => trans-Dodec-2-enoyl-[acp]. (3R)-3-Hydroxydodecanoyl-[acyl-carrier protein] <=> trans-Dodec-2-enoyl-[acp] + H2O (R04965, EC 2.3.1.85, 4.2.1.-). Catalysed by fatty acid synthase, animal type: fasn; 3-hydroxyacyl-thioester dehydratase, animal type: 118799810.
(20) trans-Dodec-2-enoyl-[acp] => Dodecanoyl-[acyl-carrier protein]. Dodecanoyl-[acyl-carrier protein] + NADP+ <=> trans-Dodec-2-enoyl-[acp] + NADPH + H+ (R04725, EC 2.3.1.85, 1.3.1.-). Catalysed by fatty acid synthase, animal type: fasn; mitochondrial enoyl-[acyl-carrier protein] reductase / trans-2-enoyl-CoA reductase: 118816221, mecr.
(21) Dodecanoyl-[acyl-carrier protein] + Malonyl-[acyl-carrier protein] => 3-Oxotetradecanoyl-[acp]. Dodecanoyl-[acyl-carrier protein] + Malonyl-[acyl-carrier protein] <=> 3-Oxotetradecanoyl-[acp] + CO2 + Acyl-carrier protein (R04726, EC 2.3.1.179, 2.3.1.85). Catalysed by fatty acid synthase, animal type: fasn; 3-oxoacyl-[acyl-carrier-protein] synthase II: oxsm.
(22) 3-Oxotetradecanoyl-[acp] => (3R)-3-Hydroxytetradecanoyl-[acyl-carrier protein]. (3R)-3-Hydroxytetradecanoyl-[acyl-carrier protein] + NADP+ <=> 3-Oxotetradecanoyl-[acp] + NADPH + H+ (R04566, EC 2.3.1.85, 1.1.1.-). Catalysed by fatty acid synthase, animal type: fasn; carbonyl reductase 4 / 3-oxoacyl-[acyl-carrier protein] reductase beta subunit: cbr4.
(23) (3R)-3-Hydroxytetradecanoyl-[acyl-carrier protein] => trans-Tetradec-2-enoyl-[acp]. (3R)-3-Hydroxytetradecanoyl-[acyl-carrier protein] <=> trans-Tetradec-2-enoyl-[acp] + H2O (R04568, EC 2.3.1.85, 4.2.1.-). Catalysed by fatty acid synthase, animal type: fasn; 3-hydroxyacyl-thioester dehydratase, animal type: 118799810.
(24) trans-Tetradec-2-enoyl-[acp] => Tetradecanoyl-[acp]. Tetradecanoyl-[acp] + NADP+ <=> trans-Tetradec-2-enoyl-[acp] + NADPH + H+ (R04967, EC 2.3.1.85, 1.3.1.-). Catalysed by fatty acid synthase, animal type: fasn; mitochondrial enoyl-[acyl-carrier protein] reductase / trans-2-enoyl-CoA reductase: 118816221, mecr.
(25) Tetradecanoyl-[acp] + Malonyl-[acyl-carrier protein] => 3-Oxohexadecanoyl-[acp]. Tetradecanoyl-[acp] + Malonyl-[acyl-carrier protein] <=> 3-Oxohexadecanoyl-[acp] + CO2 + Acyl-carrier protein (R04968, EC 2.3.1.179, 2.3.1.85). Catalysed by fatty acid synthase, animal type: fasn; 3-oxoacyl-[acyl-carrier-protein] synthase II: oxsm.
(26) 3-Oxohexadecanoyl-[acp] => (3R)-3-Hydroxypalmitoyl-[acyl-carrier protein]. (3R)-3-Hydroxypalmitoyl-[acyl-carrier protein] + NADP+ <=> 3-Oxohexadecanoyl-[acp] + NADPH + H+ (R04543, EC 2.3.1.85, 1.1.1.-). Catalysed by fatty acid synthase, animal type: fasn; carbonyl reductase 4 / 3-oxoacyl-[acyl-carrier protein] reductase beta subunit: cbr4.
(27) (3R)-3-Hydroxypalmitoyl-[acyl-carrier protein] => trans-Hexadec-2-enoyl-[acp]. (3R)-3-Hydroxypalmitoyl-[acyl-carrier protein] <=> trans-Hexadec-2-enoyl-[acp] + H2O (R04544, EC 2.3.1.85, 4.2.1.-). Catalysed by fatty acid synthase, animal type: fasn; 3-hydroxyacyl-thioester dehydratase, animal type: 118799810.
(28) trans-Hexadec-2-enoyl-[acp] => Hexadecanoyl-[acp]. Hexadecanoyl-[acp] + NADP+ <=> trans-Hexadec-2-enoyl-[acp] + NADPH + H+ (R04970, EC 2.3.1.85, 1.3.1.-). Catalysed by fatty acid synthase, animal type: fasn; mitochondrial enoyl-[acyl-carrier protein] reductase / trans-2-enoyl-CoA reductase: 118816221, mecr.

Reaction sequence 2
(1) Palmitoyl-CoA => trans-Hexadec-2-enoyl-CoA. Palmitoyl-CoA + FAD <=> trans-Hexadec-2-enoyl-CoA + FADH2 (R01279, EC 1.3.3.6, 1.3.8.7, 1.3.8.8, 1.3.8.9). Catalysed by acyl-CoA oxidase: acox1 (118807945), acox3 (118825640); acyl-CoA dehydrogenase: acadm (118804766); long-chain-acyl-CoA dehydrogenase: acadl (118803981); very long chain acyl-CoA dehydrogenase: acadvl (118826677).
(2) trans-Hexadec-2-enoyl-CoA <=> (S)-3-Hydroxyhexadecanoyl-CoA. (S)-3-Hydroxyhexadecanoyl-CoA <=> trans-Hexadec-2-enoyl-CoA + H2O (R04738, EC 4.2.1.17). Catalysed by enoyl-CoA hydratase: echs1 (118810700); enoyl-CoA hydratase / 3-hydroxyacyl-CoA dehydrogenase / 3,2-trans-enoyl-CoA isomerase: ehhadh (118811897); enoyl-CoA hydratase / long-chain 3-hydroxyacyl-CoA dehydrogenase: hadhaa (118815199), hadhab (118824197).
(3) (S)-3-Hydroxyhexadecanoyl-CoA <=> 3-Oxopalmitoyl-CoA. (S)-3-Hydroxyhexadecanoyl-CoA + NAD+ <=> 3-Oxopalmitoyl-CoA + NADH + H+ (R04737, EC 1.1.1.211, 1.1.1.35). Catalysed by 3-hydroxyacyl-CoA dehydrogenase: hadh (118810858); enoyl-CoA hydratase / 3-hydroxyacyl-CoA dehydrogenase / 3,2-trans-enoyl-CoA isomerase: ehhadh; enoyl-CoA hydratase / long-chain 3-hydroxyacyl-CoA dehydrogenase: hadhaa, hadhab.
(4) 3-Oxopalmitoyl-CoA <=> Tetradecanoyl-CoA + Acetyl-CoA. Tetradecanoyl-CoA + Acetyl-CoA <=> CoA + 3-Oxopalmitoyl-CoA (R03991, EC 2.3.1.16). Catalysed by acetyl-CoA acyltransferase 2: acaa2 (118813505); acetyl-CoA acyltransferase: hadhb (118815191); acetyl-CoA acyltransferase 1: acaa1 (118798607).
(5) Tetradecanoyl-CoA => trans-Tetradec-2-enoyl-CoA. Tetradecanoyl-CoA + FAD <=> trans-Tetradec-2-enoyl-CoA + FADH2 (R03990, EC 1.3.3.6, 1.3.8.7, 1.3.8.8, 1.3.8.9). Catalysed by acyl-CoA oxidase: acox1, acox3; acyl-CoA dehydrogenase: acadm; long-chain-acyl-CoA dehydrogenase: acadl; very long chain acyl-CoA dehydrogenase: acadvl.
(6) trans-Tetradec-2-enoyl-CoA <=> (S)-3-Hydroxytetradecanoyl-CoA. (S)-3-Hydroxytetradecanoyl-CoA <=> trans-Tetradec-2-enoyl-CoA + H2O (R04740, EC 4.2.1.17). Catalysed by enoyl-CoA hydratase: echs1; enoyl-CoA hydratase / 3-hydroxyacyl-CoA dehydrogenase / 3,2-trans-enoyl-CoA isomerase: ehhadh; enoyl-CoA hydratase / long-chain 3-hydroxyacyl-CoA dehydrogenase: hadhaa, hadhab.
(7) (S)-3-Hydroxytetradecanoyl-CoA <=> 3-Oxotetradecanoyl-CoA. (S)-3-Hydroxytetradecanoyl-CoA + NAD+ <=> 3-Oxotetradecanoyl-CoA + NADH (R04739, EC 1.1.1.211, 1.1.1.35). Catalysed by 3-hydroxyacyl-CoA dehydrogenase: hadh; enoyl-CoA hydratase / 3-hydroxyacyl-CoA dehydrogenase / 3,2-trans-enoyl-CoA isomerase: ehhadh; enoyl-CoA hydratase / long-chain 3-hydroxyacyl-CoA dehydrogenase: hadhaa, hadhab.
(8) 3-Oxotetradecanoyl-CoA <=> Lauroyl-CoA + Acetyl-CoA. Lauroyl-CoA + Acetyl-CoA <=> CoA + 3-Oxotetradecanoyl-CoA (R03858, EC 2.3.1.16). Catalysed by acetyl-CoA acyltransferase 2: acaa2; acetyl-CoA acyltransferase: hadhb; acetyl-CoA acyltransferase 1: acaa1.
(9) Lauroyl-CoA => 2-trans-Dodecenoyl-CoA. Lauroyl-CoA + FAD <=> 2-trans-Dodecenoyl-CoA + FADH2 (R03857, EC 1.3.3.6, 1.3.8.7, 1.3.8.8). Catalysed by acyl-CoA oxidase: acox1, acox3; acyl-CoA dehydrogenase: acadm; long-chain-acyl-CoA dehydrogenase: acadl.
(10) 2-trans-Dodecenoyl-CoA <=> (S)-3-Hydroxydodecanoyl-CoA. (S)-3-Hydroxydodecanoyl-CoA <=> 2-trans-Dodecenoyl-CoA + H2O (R04170, EC 4.2.1.17). Catalysed by enoyl-CoA hydratase: echs1; enoyl-CoA hydratase / 3-hydroxyacyl-CoA dehydrogenase / 3,2-trans-enoyl-CoA isomerase: ehhadh; enoyl-CoA hydratase / long-chain 3-hydroxyacyl-CoA dehydrogenase: hadhaa, hadhab.
(11) (S)-3-Hydroxydodecanoyl-CoA <=> 3-Oxododecanoyl-CoA. (S)-3-Hydroxydodecanoyl-CoA + NAD+ <=> 3-Oxododecanoyl-CoA + NADH + H+ (R04741, EC 1.1.1.211, 1.1.1.35). Catalysed by 3-hydroxyacyl-CoA dehydrogenase: hadh; enoyl-CoA hydratase / 3-hydroxyacyl-CoA dehydrogenase / 3,2-trans-enoyl-CoA isomerase: ehhadh; enoyl-CoA hydratase / long-chain 3-hydroxyacyl-CoA dehydrogenase: hadhaa, hadhab.
(12) 3-Oxododecanoyl-CoA <=> Decanoyl-CoA + Acetyl-CoA. Decanoyl-CoA + Acetyl-CoA <=> CoA + 3-Oxododecanoyl-CoA (R04742, EC 2.3.1.16). Catalysed by acetyl-CoA acyltransferase 2: acaa2; acetyl-CoA acyltransferase: hadhb; acetyl-CoA acyltransferase 1: acaa1.
(13) Decanoyl-CoA => trans-Dec-2-enoyl-CoA. Decanoyl-CoA + FAD <=> trans-Dec-2-enoyl-CoA + FADH2 (R04754, EC 1.3.3.6, 1.3.8.7, 1.3.8.8). Catalysed by acyl-CoA oxidase: acox1, acox3; acyl-CoA dehydrogenase: acadm; long-chain-acyl-CoA dehydrogenase: acadl.
(14) trans-Dec-2-enoyl-CoA <=> (S)-Hydroxydecanoyl-CoA. (S)-Hydroxydecanoyl-CoA <=> trans-Dec-2-enoyl-CoA + H2O (R04744, EC 4.2.1.17). Catalysed by enoyl-CoA hydratase: echs1; enoyl-CoA hydratase / 3-hydroxyacyl-CoA dehydrogenase / 3,2-trans-enoyl-CoA isomerase: ehhadh; enoyl-CoA hydratase / long-chain 3-hydroxyacyl-CoA dehydrogenase: hadhaa, hadhab.
(15) (S)-Hydroxydecanoyl-CoA <=> 3-Oxodecanoyl-CoA. (S)-Hydroxydecanoyl-CoA + NAD+ <=> 3-Oxodecanoyl-CoA + NADH + H+ (R04743, EC 1.1.1.211, 1.1.1.35). Catalysed by 3-hydroxyacyl-CoA dehydrogenase: hadh; enoyl-CoA hydratase / 3-hydroxyacyl-CoA dehydrogenase / 3,2-trans-enoyl-CoA isomerase: ehhadh; enoyl-CoA hydratase / long-chain 3-hydroxyacyl-CoA dehydrogenase: hadhaa, hadhab.
(16) 3-Oxodecanoyl-CoA <=> Octanoyl-CoA + Acetyl-CoA. Octanoyl-CoA + Acetyl-CoA <=> CoA + 3-Oxodecanoyl-CoA (R03778, EC 2.3.1.16). Catalysed by acetyl-CoA acyltransferase 2: acaa2; acetyl-CoA acyltransferase: hadhb; acetyl-CoA acyltransferase 1: acaa1.
(17) Octanoyl-CoA => trans-Oct-2-enoyl-CoA. Octanoyl-CoA + FAD <=> trans-Oct-2-enoyl-CoA + FADH2 (R03777, EC 1.3.3.6, 1.3.8.7, 1.3.8.8). Catalysed by acyl-CoA oxidase: acox1, acox3; acyl-CoA dehydrogenase: acadm; long-chain-acyl-CoA dehydrogenase: acadl.
(18) trans-Oct-2-enoyl-CoA <=> (S)-3-Hydroxyoctanoyl-CoA. (S)-3-Hydroxyoctanoyl-CoA <=> trans-Oct-2-enoyl-CoA + H2O (R04746, EC 4.2.1.17). Catalysed by enoyl-CoA hydratase: echs1; enoyl-CoA hydratase / 3-hydroxyacyl-CoA dehydrogenase / 3,2-trans-enoyl-CoA isomerase: ehhadh; enoyl-CoA hydratase / long-chain 3-hydroxyacyl-CoA dehydrogenase: hadhaa, hadhab.
(19) (S)-3-Hydroxyoctanoyl-CoA <=> 3-Oxooctanoyl-CoA. (S)-3-Hydroxyoctanoyl-CoA + NAD+ <=> 3-Oxooctanoyl-CoA + NADH + H+ (R04745, EC 1.1.1.211, 1.1.1.35). Catalysed by 3-hydroxyacyl-CoA dehydrogenase: hadh; enoyl-CoA hydratase / 3-hydroxyacyl-CoA dehydrogenase / 3,2-trans-enoyl-CoA isomerase: ehhadh; enoyl-CoA hydratase / long-chain 3-hydroxyacyl-CoA dehydrogenase: hadhaa, hadhab.
(20) 3-Oxooctanoyl-CoA <=> Hexanoyl-CoA + Acetyl-CoA. Hexanoyl-CoA + Acetyl-CoA <=> CoA + 3-Oxooctanoyl-CoA (R04747, EC 2.3.1.16). Catalysed by acetyl-CoA acyltransferase 2: acaa2; acetyl-CoA acyltransferase: hadhb; acetyl-CoA acyltransferase 1: acaa1.
(21) Hexanoyl-CoA => trans-Hex-2-enoyl-CoA. Hexanoyl-CoA + FAD <=> trans-Hex-2-enoyl-CoA + FADH2 (R04751, EC 1.3.3.6, 1.3.8.1, 1.3.8.5, 1.3.8.7, 1.3.8.8). Catalysed by acyl-CoA oxidase: acox1, acox3; butyryl-CoA dehydrogenase: acads (118824513); acyl-CoA dehydrogenase: acadm; long-chain-acyl-CoA dehydrogenase: acadl; short-chain 2-methylacyl-CoA dehydrogenase: 118808980, 118809021.
(22) trans-Hex-2-enoyl-CoA <=> (S)-Hydroxyhexanoyl-CoA. (S)-Hydroxyhexanoyl-CoA <=> trans-Hex-2-enoyl-CoA + H2O (R04749, EC 4.2.1.17). Catalysed by enoyl-CoA hydratase: echs1; enoyl-CoA hydratase / 3-hydroxyacyl-CoA dehydrogenase / 3,2-trans-enoyl-CoA isomerase: ehhadh; enoyl-CoA hydratase / long-chain 3-hydroxyacyl-CoA dehydrogenase: hadhaa, hadhab.
(23) (S)-Hydroxyhexanoyl-CoA <=> 3-Oxohexanoyl-CoA. (S)-Hydroxyhexanoyl-CoA + NAD+ <=> 3-Oxohexanoyl-CoA + NADH + H+ (R04748, EC 1.1.1.211, 1.1.1.35). Catalysed by 3-hydroxyacyl-CoA dehydrogenase: hadh; enoyl-CoA hydratase / 3-hydroxyacyl-CoA dehydrogenase / 3,2-trans-enoyl-CoA isomerase: ehhadh; enoyl-CoA hydratase / long-chain 3-hydroxyacyl-CoA dehydrogenase: hadhaa, hadhab.

Name of this pathway: Fatty acid metabolism - Colossoma macropomum (tambaqui)
KEGG pathway cmao01212
Class: Pathway map
